AGORA2 Acinetobacter baumannii TCDC AB0715: Exchange/demand reaction
Organism: Acinetobacter baumannii TCDC AB0715
156 reactions and 106 genes.

reaction | equation | compartment | EC | gene rule | PMID
DM_atp_c_: Demand for ATP, Cytosolic | ATP + H2O => ADP + H+ + phosphate | cytosol | - | - | -
dreplication: DNA replication | => DNA replication | cytosol | - | Acinetobacter_baumannii_TCDC_AB0715__.RAST.CDS.607 and unknown gene and Acinetobacter_baumannii_TCDC_AB0715__.RAST.CDS.1909 and Acinetobacter_baumannii_TCDC_AB0715__.RAST.CDS.12 and Acinetobacter_baumannii_TCDC_AB0715__.RAST.CDS.11 and Acinetobacter_baumannii_TCDC_AB0715__.RAST.CDS.1745 and unknown gene and Acinetobacter_baumannii_TCDC_AB0715__.RAST.CDS.3232 and unknown gene and Acinetobacter_baumannii_TCDC_AB0715__.RAST.CDS.9 and Acinetobacter_baumannii_TCDC_AB0715__.RAST.CDS.508 and Acinetobacter_baumannii_TCDC_AB0715__.RAST.CDS.834 and Acinetobacter_baumannii_TCDC_AB0715__.RAST.CDS.821 and Acinetobacter_baumannii_TCDC_AB0715__.RAST.CDS.435 and unknown gene and Acinetobacter_baumannii_TCDC_AB0715__.RAST.CDS.3924 and Acinetobacter_baumannii_TCDC_AB0715__.RAST.CDS.221 and (Acinetobacter_baumannii_TCDC_AB0715__.RAST.CDS.3989 or Acinetobacter_baumannii_TCDC_AB0715__.RAST.CDS.2565) and (Acinetobacter_baumannii_TCDC_AB0715__.RAST.CDS.1030 or Acinetobacter_baumannii_TCDC_AB0715__.RAST.CDS.3849) and Acinetobacter_baumannii_TCDC_AB0715__.RAST.CDS.823 and Acinetobacter_baumannii_TCDC_AB0715__.RAST.CDS.857 and unknown gene and Acinetobacter_baumannii_TCDC_AB0715__.RAST.CDS.835 | -
pbiosynthesis: Protein biosynthesis | => Protein biosynthesis | cytosol | - | Acinetobacter_baumannii_TCDC_AB0715__.RAST.CDS.3773 and Acinetobacter_baumannii_TCDC_AB0715__.RAST.CDS.3642 and Acinetobacter_baumannii_TCDC_AB0715__.RAST.CDS.661 and Acinetobacter_baumannii_TCDC_AB0715__.RAST.CDS.1405 and Acinetobacter_baumannii_TCDC_AB0715__.RAST.CDS.609 and Acinetobacter_baumannii_TCDC_AB0715__.RAST.CDS.3622 and Acinetobacter_baumannii_TCDC_AB0715__.RAST.CDS.3406 and Acinetobacter_baumannii_TCDC_AB0715__.RAST.CDS.3569 and Acinetobacter_baumannii_TCDC_AB0715__.RAST.CDS.3632 and Acinetobacter_baumannii_TCDC_AB0715__.RAST.CDS.3645 and Acinetobacter_baumannii_TCDC_AB0715__.RAST.CDS.3627 and Acinetobacter_baumannii_TCDC_AB0715__.RAST.CDS.3637 and Acinetobacter_baumannii_TCDC_AB0715__.RAST.CDS.3364 and Acinetobacter_baumannii_TCDC_AB0715__.RAST.CDS.3730 and Acinetobacter_baumannii_TCDC_AB0715__.RAST.CDS.1474 and Acinetobacter_baumannii_TCDC_AB0715__.RAST.CDS.881 and Acinetobacter_baumannii_TCDC_AB0715__.RAST.CDS.2687 and Acinetobacter_baumannii_TCDC_AB0715__.RAST.CDS.674 and Acinetobacter_baumannii_TCDC_AB0715__.RAST.CDS.3640 and Acinetobacter_baumannii_TCDC_AB0715__.RAST.CDS.2688 and Acinetobacter_baumannii_TCDC_AB0715__.RAST.CDS.3568 and Acinetobacter_baumannii_TCDC_AB0715__.RAST.CDS.3641 and Acinetobacter_baumannii_TCDC_AB0715__.RAST.CDS.3351 and Acinetobacter_baumannii_TCDC_AB0715__.RAST.CDS.2689 and unknown gene and Acinetobacter_baumannii_TCDC_AB0715__.RAST.CDS.3623 and Acinetobacter_baumannii_TCDC_AB0715__.RAST.CDS.662 and Acinetobacter_baumannii_TCDC_AB0715__.RAST.CDS.355 and Acinetobacter_baumannii_TCDC_AB0715__.RAST.CDS.3634 and (Acinetobacter_baumannii_TCDC_AB0715__.RAST.CDS.455 or Acinetobacter_baumannii_TCDC_AB0715__.RAST.CDS.3013) and Acinetobacter_baumannii_TCDC_AB0715__.RAST.CDS.3686 and Acinetobacter_baumannii_TCDC_AB0715__.RAST.CDS.1134 and Acinetobacter_baumannii_TCDC_AB0715__.RAST.CDS.2762 and Acinetobacter_baumannii_TCDC_AB0715__.RAST.CDS.3318 and Acinetobacter_baumannii_TCDC_AB0715__.RAST.CDS.802 and Acinetobacter_baumannii_TCDC_AB0715__.RAST.CDS.3624 and Acinetobacter_baumannii_TCDC_AB0715__.RAST.CDS.171 and Acinetobacter_baumannii_TCDC_AB0715__.RAST.CDS.356 and Acinetobacter_baumannii_TCDC_AB0715__.RAST.CDS.3629 and Acinetobacter_baumannii_TCDC_AB0715__.RAST.CDS.839 and Acinetobacter_baumannii_TCDC_AB0715__.RAST.CDS.3517 and Acinetobacter_baumannii_TCDC_AB0715__.RAST.CDS.3643 and Acinetobacter_baumannii_TCDC_AB0715__.RAST.CDS.656 and Acinetobacter_baumannii_TCDC_AB0715__.RAST.CDS.3625 and Acinetobacter_baumannii_TCDC_AB0715__.RAST.CDS.1949 and Acinetobacter_baumannii_TCDC_AB0715__.RAST.CDS.13 and Acinetobacter_baumannii_TCDC_AB0715__.RAST.CDS.3352 and Acinetobacter_baumannii_TCDC_AB0715__.RAST.CDS.880 and Acinetobacter_baumannii_TCDC_AB0715__.RAST.CDS.3407 and Acinetobacter_baumannii_TCDC_AB0715__.RAST.CDS.3628 and Acinetobacter_baumannii_TCDC_AB0715__.RAST.CDS.573 and Acinetobacter_baumannii_TCDC_AB0715__.RAST.CDS.3639 and Acinetobacter_baumannii_TCDC_AB0715__.RAST.CDS.3630 and Acinetobacter_baumannii_TCDC_AB0715__.RAST.CDS.3646 and Acinetobacter_baumannii_TCDC_AB0715__.RAST.CDS.52 and Acinetobacter_baumannii_TCDC_AB0715__.RAST.CDS.667 and Acinetobacter_baumannii_TCDC_AB0715__.RAST.CDS.3644 and Acinetobacter_baumannii_TCDC_AB0715__.RAST.CDS.427 and Acinetobacter_baumannii_TCDC_AB0715__.RAST.CDS.4028 and Acinetobacter_baumannii_TCDC_AB0715__.RAST.CDS.3687 and Acinetobacter_baumannii_TCDC_AB0715__.RAST.CDS.3636 and unknown gene and Acinetobacter_baumannii_TCDC_AB0715__.RAST.CDS.3631 and Acinetobacter_baumannii_TCDC_AB0715__.RAST.CDS.3348 and Acinetobacter_baumannii_TCDC_AB0715__.RAST.CDS.3638 and Acinetobacter_baumannii_TCDC_AB0715__.RAST.CDS.354 and Acinetobacter_baumannii_TCDC_AB0715__.RAST.CDS.4021 and Acinetobacter_baumannii_TCDC_AB0715__.RAST.CDS.517 and Acinetobacter_baumannii_TCDC_AB0715__.RAST.CDS.3633 and Acinetobacter_baumannii_TCDC_AB0715__.RAST.CDS.3620 and Acinetobacter_baumannii_TCDC_AB0715__.RAST.CDS.3635 and Acinetobacter_baumannii_TCDC_AB0715__.RAST.CDS.518 and Acinetobacter_baumannii_TCDC_AB0715__.RAST.CDS.666 and Acinetobacter_baumannii_TCDC_AB0715__.RAST.CDS.3405 and Acinetobacter_baumannii_TCDC_AB0715__.RAST.CDS.3647 and Acinetobacter_baumannii_TCDC_AB0715__.RAST.CDS.3727 and Acinetobacter_baumannii_TCDC_AB0715__.RAST.CDS.2841 | -
rtranscription: RNA transcription | => RNA transcription | cytosol | - | Acinetobacter_baumannii_TCDC_AB0715__.RAST.CDS.14 and Acinetobacter_baumannii_TCDC_AB0715__.RAST.CDS.3621 and Acinetobacter_baumannii_TCDC_AB0715__.RAST.CDS.2857 and unknown gene and Acinetobacter_baumannii_TCDC_AB0715__.RAST.CDS.357 and Acinetobacter_baumannii_TCDC_AB0715__.RAST.CDS.404 and Acinetobacter_baumannii_TCDC_AB0715__.RAST.CDS.3338 and Acinetobacter_baumannii_TCDC_AB0715__.RAST.CDS.3728 and Acinetobacter_baumannii_TCDC_AB0715__.RAST.CDS.3545 and Acinetobacter_baumannii_TCDC_AB0715__.RAST.CDS.358 and unknown gene and Acinetobacter_baumannii_TCDC_AB0715__.RAST.CDS.3107 and unknown gene | -
Boundary reactions, cytosol, leaves the system: 4-Hydroxy-benzyl alcohol; 5-deoxyribose; 5-Methylthio-D-ribose; S-Adenosyl-4-methylthio-2-oxobutanoate; Sodium; Biotin; 5-Deoxyadenosine; [ThiS protein].
Boundary reactions, extracellular space, both ways: 2-Hydroxyphenylacetate; 4-Aminobutanoate; 4-hydroxyphenylacetate; 7-Aminoclonazepam; Malonate; L-cysteate(1-); Acetate; Acetoacetate; Acetaldehyde; N-acetyl-D-glucosamine; Adenine; Adenosylcobalamin; 2-Oxoglutarate; D-alanine; L-alanine; L-alanyl-L-aspartate; L-alanyl-L-glutamine; L-alanyl-L-glutamate; L-alanylglycine; L-alanyl-L-histidine; L-alanyl-L-leucine; L-alanyl-L-threonine; Allantoin; 7-Amino Nitrozepam; Arbutin; L-arginine; L-aspartate; (R)-3-hydroxybutyrate; Butyrate; butanesulfonate; calcium(2+); Cob(I)alamin; Cob(II)alamin; Cadmium; L-cysteinylglycine; Chloramphenicol; Choline; Citrate; Chloride; Carbon dioxide; Co2+; cytosine; Cu2+; Cyanate; Clonazepam; ethanesulfonate; Ethanol; Fe2+; Fe3+; Ferrichrome; D-Fructose; Fumarate; D-Galactonate; galactitol; D-Glucosamine; glycolaldehyde; D-glucose; L-glutamate; Glycine; Glycyl-L-asparagine; Glycyl-L-aspartate; glycine betaine; Gly-Cys; Glycyl-L-glutamine; Glycyl-L-glutamate; Glycylleucine; Glycyl-L-methionine; Glycylphenylalanine; Glycylproline; Glycyl-L-tyrosine; proton; Water; Hexadecanoate (n-C16:0); hexanesulfonate; Hg2+; L-histidine; Hypoxanthine; L-isoleucine; Isethionic acid; potassium; D-lactate; L-lactate; L-leucine; L-lysine; L-malate; Maltose; D-Mannose; methanol; D-Methionine; L-methionine; L-methionyl-L-alanine; L-methionine-R-sulfoxide; L-Methionine Sulfoxide; magnesium; Mn2+; D-Mannitol; 3-(n-Morpholino)Propanesulfonic Acid; Menaquinone 8; methanesulfonate; Sodium; Nicotinate; Nitrosochloramphenicol; Ammonium; Nitrite; Nitrate; Nitrazepam, Benzalin, Neozepam; O2; octadecanoate (n-C18:0); Ornithine; oxalate(2-); phenylacetate; Lead; L-phenylalanine; Protoheme; keto-phenylpyruvate; hydrogenphosphate; Pimelate; (R)-Pantothenate; Diphosphate; L-proline; Riboflavin; Salicin; D-glucitol; D-serine; L-serine; sulfate; Spermidine; Succinate; Sucrose; sulfoacetate; Taurine; Thiamin; Trehalose; L-tryptophan; thiosulfate(2-); tetradecanoate (n-C14:0); L-tyrosine; uracil; L-valine; Xanthine; Zinc.
Boundary reactions, cytosol, both ways: Produced biomass; Sulfur; Thiocarboxy-[ThiS protein].